AGORA2 Staphylococcus aureus subsp aureus 68 397: Vitamin B6 metabolism
Organism: Staphylococcus aureus subsp aureus 68 397
3 reactions and 4 genes.

reaction | equation | compartment | EC | gene rule | PMID
4-Hydroxy-L-threonine synthase | H2O + O-Phospho-4-hydroxy-L-threonine → 4-Hydroxy-L-threonine + phosphate | cytosol | 4.2.3.1 | SACG_RS12955 | -
Erythronate 4-phosphate (4per) dehydrogenase | 4-Phospho-D-erythronate + NAD+ ⇌ H+ + NADH + 2-Oxo-3-hydroxy-4-phosphobutanoate | cytosol | 1.1.1.290 | 585146.3.2251_4.peg | -
Pyridoxine biosynthesis glutamine amidotransferase | Glyceraldehyde 3-phosphate + L-glutamine + D-ribulose 5-phosphate(2-) → L-glutamate + 3 H2O + H+ + phosphate + Pyridoxal 5-phosphate | cytosol | 2.4.2.- | SACG_RS09295 or SACG_RS09290 | -